One subsystem of Lahtvee2016 - Automatically generated model for S. cerevisiae - etoh20_1 (BioModels MODEL1511100000), a genome-scale metabolic model of Saccharomyces cerevisiae: 4 reactions.

1. Homocysteine S-methyltransferase 1, EC 2.1.1.10
   S-adenosyl-L-methionine + homocysteine => S-adenosyl-L-homocysteine + L-methionine  (cytosol)

2. Aspartate aminotransferase, mitochondrial, EC 2.6.1.1
   oxaloacetate + L-glutamate <=> L-aspartate + 2-oxoglutarate  (mitochondria)

3. Aspartate aminotransferase, cytoplasmic, EC 2.6.1.1
   oxaloacetate + L-glutamate <=> L-aspartate + 2-oxoglutarate  (cytosol)

4. Asparagine synthetase [glutamine-hydrolyzing] 1, EC 6.3.5.4
   ATP + L-aspartate + L-glutamine + H2O => AMP + L-asparagine + L-glutamate + diphosphate  (cytosol)

Subsystem: Alanine and aspartate metabolism